ecYeastGEM_Std (SysBioChalmers/workshops): Aminoacyl-tRNA biosynthesis
Organism: Saccharomyces cerevisiae S288C
42 reactions and 38 genes.

1. alanyl-tRNA synthetase (No1)
   ATP + L-alanine + tRNA(Ala) + 2.3148e-06 prot_P40825 → Ala-tRNA(Ala) + AMP + diphosphate  (cytoplasm)
   Genes: ALA1 [YOR335C]

2. amidase (arm)
   4-guanidinobutanamide + H2O → pmet_r_0199  (cytoplasm)
   Genes: AMD2 [YDR242W] or HER2 [YMR293C]

3. amidase (No1)
   pmet_r_0199 + 3.8495e-08 prot_P22580 → 4-guanidinobutanoic acid + ammonium  (cytoplasm)
   Genes: AMD2 [YDR242W]

4. amidase (No2)
   pmet_r_0199 + 2.354e-05 prot_Q03557 → 4-guanidinobutanoic acid + ammonium  (cytoplasm)
   Genes: HER2 [YMR293C]

5. arginyl-tRNA synthetase (No1)
   ATP + L-arginine + tRNA(Arg) + 1.5518e-05 prot_Q05506 → AMP + Arg-tRNA(Arg) + diphosphate  (cytoplasm)
   Genes: YDR341C

6. arginyl-tRNA synthetase (No1)
   ATP [mitochondrion] + L-arginine [mitochondrion] + tRNA(Arg) [mitochondrion] + 1.5518e-05 prot_P38714 [cytoplasm] → AMP [mitochondrion] + Arg-tRNA(Arg) [mitochondrion] + diphosphate [mitochondrion]
   Genes: MSR1 [YHR091C]

7. Asparaginyl-tRNA synthetase (No1)
   ATP + L-asparagine + tRNA(Asn) + 2.7503e-05 prot_P38707 → AMP + Asn-tRNA(Asn) + diphosphate  (cytoplasm)
   Genes: DED81 [YHR019C]

8. asparaginyl-tRNA synthetase, miotchondrial (No1)
   ATP [mitochondrion] + L-asparagine [mitochondrion] + tRNA(Asn) [mitochondrion] + 2.7503e-05 prot_P25345 [cytoplasm] → AMP [mitochondrion] + Asn-tRNA(Asn) [mitochondrion] + diphosphate [mitochondrion]
   Genes: SLM5 [YCR024C]

9. Aspartyl-tRNA synthetase (No1)
   ATP + L-aspartate + tRNA(Asp) + 4.1459e-05 prot_P04802 → AMP + Asp-tRNA(Asp) + diphosphate  (cytoplasm)
   Genes: DPS1 [YLL018C]

10. Aspartyl-tRNA synthetase (No1)
   ATP [mitochondrion] + L-aspartate [mitochondrion] + tRNA(Asp) [mitochondrion] + 4.1459e-05 prot_P15179 [cytoplasm] → AMP [mitochondrion] + Asp-tRNA(Asp) [mitochondrion] + diphosphate [mitochondrion]
   Genes: MSD1 [YPL104W]

11. cysteinyl-tRNA synthetase (No1)
   ATP + L-cysteine + tRNA(Cys) + 2.6969e-05 prot_P53852 → AMP + Cys-tRNA(Cys) + diphosphate  (cytoplasm)
   Genes: CRS1 [YNL247W]

12. glutaminyl-tRNA synthetase (No1)
   ATP + L-glutamine + tRNA(Gln) + 8.6806e-05 prot_P13188 → AMP + diphosphate + Gln-tRNA(Gln)  (cytoplasm)
   Genes: GLN4 [YOR168W]

13. glutamyl-tRNA synthetase (No1)
   ATP + L-glutamate + tRNA(Glu) + 0.00019984 prot_P46655 → AMP + diphosphate + Glu-tRNA(Glu)  (cytoplasm)
   Genes: GUS1 [YGL245W]

14. glutamyl-tRNA synthetase (No1)
   ATP [mitochondrion] + L-glutamate [mitochondrion] + tRNA(Glu) [mitochondrion] + 0.00019984 prot_P48525 [cytoplasm] → AMP [mitochondrion] + diphosphate [mitochondrion] + Glu-tRNA(Glu) [mitochondrion]
   Genes: MSE1 [YOL033W]

15. glycyl-tRNA synthetase (arm)
   ATP + L-glycine + tRNA(Gly) → pmet_r_0512  (cytoplasm)
   Genes: GRS1 [YBR121C] or GRS2 [YPR081C]

16. glycyl-tRNA synthetase (No1)
   pmet_r_0512 + 0.00038052 prot_P38088 → AMP + diphosphate + Gly-tRNA(Gly)  (cytoplasm)
   Genes: GRS1 [YBR121C]

17. glycyl-tRNA synthetase (No2)
   pmet_r_0512 + 1.74703e-05 prot_Q06817 → AMP + diphosphate + Gly-tRNA(Gly)  (cytoplasm)
   Genes: GRS2 [YPR081C]

18. histidyl-tRNA synthetase (No1)
   ATP + L-histidine + tRNA(His) + 6.9444e-06 prot_P07263 → AMP + diphosphate + His-tRNA(His)  (cytoplasm)
   Genes: HTS1 [YPR033C]

19. histidyl-tRNA synthetase (No1)
   ATP [mitochondrion] + L-histidine [mitochondrion] + tRNA(His) [mitochondrion] + 6.9444e-06 prot_P07263 [cytoplasm] → AMP [mitochondrion] + diphosphate [mitochondrion] + His-tRNA(His) [mitochondrion]
   Genes: HTS1 [YPR033C]

20. isoleucyl-tRNA synthetase (No1)
   ATP + L-isoleucine + tRNA(Ile) + 3.4549e-06 prot_P09436 → AMP + diphosphate + Ile-tRNA(Ile)  (cytoplasm)
   Genes: ILS1 [YBL076C]

21. isoleucyl-tRNA synthetase (No1)
   ATP [mitochondrion] + L-isoleucine [mitochondrion] + tRNA(Ile) [mitochondrion] + 3.4549e-06 prot_P48526 [cytoplasm] → AMP [mitochondrion] + diphosphate [mitochondrion] + Ile-tRNA(Ile) [mitochondrion]
   Genes: ISM1 [YPL040C]

22. leucyl-tRNA synthetase (No1)
   ATP + L-leucine + tRNA(Leu) + 7.4074e-06 prot_P26637 → AMP + diphosphate + Leu-tRNA(Leu)  (cytoplasm)
   Genes: CDC60 [YPL160W]

23. leucyl-tRNA synthetase (No1)
   ATP [mitochondrion] + L-leucine [mitochondrion] + tRNA(Leu) [mitochondrion] + 7.4074e-06 prot_P11325 [cytoplasm] → AMP [mitochondrion] + diphosphate [mitochondrion] + Leu-tRNA(Leu) [mitochondrion]
   Genes: NAM2 [YLR382C]

24. lysyl-tRNA synthetase (No1)
   ATP + L-lysine + tRNA(Lys) + 6.0783e-06 prot_P15180 → AMP + diphosphate + Lys-tRNA(Lys)  (cytoplasm)
   Genes: KRS1 [YDR037W]

25. lysyl-tRNA synthetase (No1)
   ATP [mitochondrion] + L-lysine [mitochondrion] + tRNA(Lys) [mitochondrion] + 6.0783e-06 prot_P32048 [cytoplasm] → AMP [mitochondrion] + diphosphate [mitochondrion] + Lys-tRNA(Lys) [mitochondrion]
   Genes: MSK1 [YNL073W]

26. methionyl-tRNA synthetase (No1)
   ATP + L-methionine + tRNA(Met) + 0.00067751 prot_P00958 → AMP + diphosphate + Met-tRNA(Met)  (cytoplasm)
   Genes: MES1 [YGR264C]

27. methionyl-tRNA synthetase (No1)
   ATP [mitochondrion] + L-methionine [mitochondrion] + tRNA(Met) [mitochondrion] + 0.00067751 prot_P22438 [cytoplasm] → AMP [mitochondrion] + diphosphate [mitochondrion] + Met-tRNA(Met) [mitochondrion]
   Genes: MSM1 [YGR171C]

28. methionyl-tRNA formyltransferase (No1)
   10-formyl-THF [mitochondrion] + Met-tRNA(Met) [mitochondrion] + 0.0021368 prot_P32785 [cytoplasm] → fMet-tRNA(fMet) [mitochondrion] + H+ [mitochondrion] + THF [mitochondrion]
   Genes: FMT1 [YBL013W]

29. phenylalanyl-tRNA synthetase (No1)
   ATP + L-phenylalanine + tRNA(Phe) + 4.6066e-07 prot_P15624 + 4.6066e-07 prot_P15625 → AMP + diphosphate + Phe-tRNA(Phe)  (cytoplasm)
   Genes: FRS2 [YFL022C] and FRS1 [YLR060W]

30. phenylalanyl-tRNA synthetase (No1)
   ATP [mitochondrion] + L-phenylalanine [mitochondrion] + tRNA(Phe) [mitochondrion] + 4.6066e-07 prot_P08425 [cytoplasm] → AMP [mitochondrion] + diphosphate [mitochondrion] + Phe-tRNA(Phe) [mitochondrion]
   Genes: MSF1 [YPR047W]

31. prolyl-tRNA synthetase (No1)
   ATP + L-proline + tRNA(Pro) + 4.9603e-05 prot_P38708 → AMP + diphosphate + H+ + Pro-tRNA(Pro)  (cytoplasm)
   Genes: YHR020W

32. seryl-tRNA synthetase (arm)
   ATP + L-serine + tRNA(Ser) → pmet_r_0995  (cytoplasm)
   Genes: SES1 [YDR023W] or DIA4 [YHR011W]

33. seryl-tRNA synthetase (No1)
   pmet_r_0995 + 7.1225e-05 prot_P07284 → AMP + diphosphate + Ser-tRNA(Ser)  (cytoplasm)
   Genes: SES1 [YDR023W]

34. seryl-tRNA synthetase (No2)
   pmet_r_0995 + 7.1225e-05 prot_P38705 → AMP + diphosphate + Ser-tRNA(Ser)  (cytoplasm)
   Genes: DIA4 [YHR011W]

35. threonyl-tRNA synthetase (No1)
   ATP + L-threonine + tRNA(Thr) + 8.3668e-05 prot_P04801 → AMP + diphosphate + Thr-tRNA(Thr)  (cytoplasm)
   Genes: THS1 [YIL078W]

36. threonyl-tRNA synthetase (No1)
   ATP [mitochondrion] + L-threonine [mitochondrion] + tRNA(Thr) [mitochondrion] + 8.3668e-05 prot_P07236 [cytoplasm] → AMP [mitochondrion] + diphosphate [mitochondrion] + Thr-tRNA(Thr) [mitochondrion]
   Genes: MST1 [YKL194C]

37. tryptophanyl-tRNA synthetase (No1)
   ATP + L-tryptophan + tRNA(Trp) + 0.00019841 prot_Q12109 → AMP + diphosphate + Trp-tRNA(Trp)  (cytoplasm)
   Genes: WRS1 [YOL097C]

38. tryptophanyl-tRNA synthetase (No1)
   ATP [mitochondrion] + L-tryptophan [mitochondrion] + tRNA(Trp) [mitochondrion] + 0.00019841 prot_P04803 [cytoplasm] → AMP [mitochondrion] + diphosphate [mitochondrion] + Trp-tRNA(Trp) [mitochondrion]
   Genes: MSW1 [YDR268W]

39. tyrosyl-tRNA synthetase (No1)
   ATP + L-tyrosine + tRNA(Tyr) + 6.0386e-05 prot_P36421 → AMP + diphosphate + Tyr-tRNA(Tyr)  (cytoplasm)
   Genes: TYS1 [YGR185C]

40. tyrosyl-tRNA synthetase (No1)
   ATP [mitochondrion] + L-tyrosine [mitochondrion] + tRNA(Tyr) [mitochondrion] + 6.0386e-05 prot_P48527 [cytoplasm] → AMP [mitochondrion] + diphosphate [mitochondrion] + Tyr-tRNA(Tyr) [mitochondrion]
   Genes: MSY1 [YPL097W]

41. valyl-tRNA synthetase (No1)
   ATP + L-valine + tRNA(Val) + 5.5556e-06 prot_P07806 → AMP + diphosphate + Val-tRNA(Val)  (cytoplasm)
   Genes: VAS1 [YGR094W]

42. valyl-tRNA synthetase (No1)
   ATP [mitochondrion] + L-valine [mitochondrion] + tRNA(Val) [mitochondrion] + 5.5556e-06 prot_P07806 [cytoplasm] → AMP [mitochondrion] + diphosphate [mitochondrion] + Val-tRNA(Val) [mitochondrion]
   Genes: VAS1 [YGR094W]

Genes: ALA1, AMD2, HER2, YDR341C, MSR1, DED81, SLM5, DPS1, MSD1, CRS1, GLN4, GUS1, MSE1, GRS1, GRS2, HTS1, ILS1, ISM1, CDC60, NAM2, KRS1, MSK1, FMT1, MES1, MSM1, FRS2, FRS1, MSF1, YHR020W, SES1, DIA4, THS1, MST1, WRS1, MSW1, TYS1, MSY1, VAS1